Path2Models BMID000000140556: Pyrimidine metabolism
Organism: Thermus thermophilus (strain HB27 / ATCC BAA-163 / DSM 7039)
79 reactions and 79 genes.
The model assigns no subsystems; reactions are grouped by the KEGG pathway of their KEGG reaction, so a group may be only a fragment of its pathway. Arrows are two-way because the pipeline did not curate directions.

reaction | equation | compartment | EC | gene rule | PMID
MNXR56029_i: ATP:UMP phosphotransferase | UDP + ADP <-> ATP + UMP(2-) | intracellular | 2.7.4.14, 2.7.4.22, 2.7.4.25, 2.7.4.4 | TTC0507 or TTC0089 or MetaCyc_GCAT_518_MONOMER or MetaCyc_GCAT_89_MONOMER | -
MNXR56037_i: UMP:diphosphate phospho-alpha-D-ribosyltransferase | uracil + 5-phosphoribosyl diphosphate <-> diphosphate(3-) + UMP(2-) | intracellular | 2.4.2.9 | TTC0428 or TTC0946 or MetaCyc_GCAT_438_MONOMER or MetaCyc_GCAT_956_MONOMER | -
MNXR55810_i: Orotidine-5'-phosphate:diphosphate phospho-alpha-D-ribosyl-transferase | orotate + 5-phosphoribosyl diphosphate <-> diphosphate(3-) + orotidine 5'-phosphate(3-) | intracellular | 2.4.2.10 | TTC1380 or MetaCyc_GCAT_1397_MONOMER | -
MNXR3967_i: orotidine-5'-phosphate carboxy-lyase (UMP-forming) | H(+) + orotidine 5'-phosphate(3-) <-> CO(2) + UMP(2-) | intracellular | 4.1.1.23 | TTC1381 or MetaCyc_GCAT_1398_MONOMER | -
MNXR5290_i: N-Carbamoyl-beta-alanine amidohydrolase | 2 H(+) + H2O + N-carbamoyl-beta-alaninate <-> CO(2) + beta-alanine zwitterion + NH4(+) | intracellular | 3.5.1.6 | TTC1539 or MetaCyc_GCAT_1561_MONOMER | -
MNXR59693_i: 3-Ureidoisobutyrate amidohydrolase | 2 H(+) + 3-ureido-isobutyrate + H2O <-> CO(2) + NH4(+) + 3-aminoisobutyric acid | intracellular | 3.5.1.6 | TTC1539 | -
MNXR1476_i: CTP aminohydrolase | H(+) + H2O + CTP(3-) <-> UTP (3-) + NH4(+) | intracellular | 3.5.4.13 | TTC1864 | -
MNXR1317_i: UTP:ammonia ligase (ADP-forming) | 2 H(+) + CTP(3-) + ADP + phosphate <-> UTP (3-) + NH4(+) + ATP | intracellular | 6.3.4.2 | TTC1102 | -
MNXR1374_i: Cytidine aminohydrolase | H(+) + H2O + cytidine <-> NH4(+) + uridine | intracellular | 3.5.4.5 | TTC0383 or MetaCyc_GCAT_393_MONOMER | -
MNXR1475_i: dCTP aminohydrolase | H(+) + H2O + dCTP(3-) <-> NH4(+) + dUTP(3-) | intracellular | 3.5.4.13, 3.5.4.14 | TTC1864 or MetaCyc_GCAT_1904_MONOMER | -
MNXR59355_i: dUTP:uridine 5'-phosphotransferase | 2 H(+) + dUDP + UMP(2-) <-> uridine + dUTP(3-) | intracellular | 2.7.1.48 | TTC0210 | -
MNXR59360_i: dUTP:cytidine 5'-phosphotransferase | 2 H(+) + CMP + dUDP <-> cytidine + dUTP(3-) | intracellular | 2.7.1.48 | TTC0210 | -
MNXR1376_i: ATP:cytidine 5'-phosphotransferase | H(+) + CMP + ADP <-> ATP + cytidine | intracellular | 2.7.1.-, 2.7.1.48, 2.7.1.76 | TTC0210 | -
MNXR59163_i: UTP:cytidine 5'-phosphotransferase | 2 H(+) + UDP + CMP <-> UTP (3-) + cytidine | intracellular | 2.7.1.48 | TTC0210 | -
MNXR55181_i: GTP:cytidine 5'-phosphotransferase | H(+) + cytidine + GTP <-> H(+) + GDP(2-) + CMP | intracellular | 2.7.1.-, 2.7.1.48 | TTC0210 | -
MNXR56043_i: GTP:uridine 5'-phosphotransferase | H(+) + uridine + GTP <-> H(+) + GDP(2-) + UMP(2-) | intracellular | 2.7.1.48 | TTC0210 or MetaCyc_GCAT_214_MONOMER | -
MNXR5306_i: ATP:uridine 5'-phosphotransferase | H(+) + ADP + UMP(2-) <-> uridine + ATP | intracellular | 2.7.1.48 | TTC0210 or MetaCyc_GCAT_214_MONOMER | -
MNXR59210_i: UTP:uridine 5'-phosphotransferase | 2 H(+) + UDP + UMP(2-) <-> UTP (3-) + uridine | intracellular | 2.7.1.48 | TTC0210 | -
MNXR56044_i: ITP:uridine 5'-phosphotransferase | 2 H(+) + UMP(2-) + IDP <-> uridine + ITP(3-) | intracellular | 2.7.1.48 | TTC0210 | -
MNXR59209_i: ITP:cytidine 5'-phosphotransferase | 2 H(+) + CMP + IDP <-> cytidine + ITP(3-) | intracellular | 2.7.1.48 | TTC0210 | -
MNXR59265_i: dATP:cytidine 5'-phosphotransferase | H(+) + CMP + dADP <-> dATP + cytidine | intracellular | 2.7.1.48 | TTC0210 | -
MNXR59318_i: dGTP:cytidine 5'-phosphotransferase | 2 H(+) + CMP + dGDP <-> cytidine + dGTP(3-) | intracellular | 2.7.1.48 | TTC0210 | -
MNXR59319_i: dTTP:cytidine 5'-phosphotransferase | 2 H(+) + dTDP + CMP <-> cytidine + dTTP(3-) | intracellular | 2.7.1.48 | TTC0210 | -
MNXR59359_i: dCTP:cytidine 5'-phosphotransferase | 2 H(+) + CMP + dCDP <-> cytidine + dCTP(3-) | intracellular | 2.7.1.48 | TTC0210 | -
MNXR3877_i: Cytidine-5'-monophosphate phosphohydrolase | H2O + CMP <-> cytidine + phosphate | intracellular | 3.1.3.1, 3.1.3.2, 3.1.3.5 | TTC0964 or TTC1625 or TT_P0028 | -
MNXR59354_i: dCTP:uridine 5'-phosphotransferase | 2 H(+) + dCDP + UMP(2-) <-> uridine + dCTP(3-) | intracellular | 2.7.1.48 | TTC0210 | -
MNXR55764_i: ATP:dCDP phosphotransferase | H(+) + ATP + dCDP <-> dCTP(3-) + ADP | intracellular | 2.7.4.6 | TTC1798 or MetaCyc_GCAT_1836_MONOMER | -
MNXR14584_i: Deoxycytidine triphosphate:DNA deoxynucleotidyltransferase (DNA-directed) | diphosphate(3-) + DNA <-> dCTP(3-) + DNA | intracellular | 2.7.7.7 | TTC0206 or TTC0434 or TTC0690 or TTC1509 or TTC1588 or TTC1609 or TTC1806 | -
MNXR14585_i: deoxythymidine triphosphate:DNA deoxynucleotidyltransferase (DNA-directed) | diphosphate(3-) + DNA <-> dTTP(3-) + DNA | intracellular | 2.7.7.7 | TTC0206 or TTC0434 or TTC0690 or TTC1509 or TTC1588 or TTC1609 or TTC1806 | -
MNXR59320_i: dTTP:uridine 5'-phosphotransferase | 2 H(+) + dTDP + UMP(2-) <-> uridine + dTTP(3-) | intracellular | 2.7.1.48 | TTC0210 | -
MNXR55761_i: ATP:dTDP phosphotransferase | H(+) + dTDP + ATP <-> dTTP(3-) + ADP | intracellular | 2.7.4.6 | TTC1798 or MetaCyc_GCAT_1836_MONOMER | -
MNXR59266_i: dATP:uridine 5'-phosphotransferase | H(+) + dADP + UMP(2-) <-> dATP + uridine | intracellular | 2.7.1.48 | TTC0210 | -
MNXR59295_i: dGTP:uridine 5'-phosphotransferase | 2 H(+) + dGDP + UMP(2-) <-> uridine + dGTP(3-) | intracellular | 2.7.1.48 | TTC0210 | -
MNXR3875_i: Uridine 5'-monophosphate phosphohydrolase | H2O + UMP(2-) <-> uridine + phosphate | intracellular | 3.1.3.1, 3.1.3.2, 3.1.3.25, 3.1.3.31, 3.1.3.5, 3.1.4.16 | TTC0964 or TTC1625 or TT_P0028 | -
MNXR4548_i: Uridine:phosphate alpha-D-ribosyltransferase | uridine + phosphate <-> uracil + alpha-D-ribose 1-phosphate(2-) | intracellular | 2.4.2.2, 2.4.2.3 | - | -
MNXR1813_i: deoxyuridine:orthophosphate 2-deoxy-D-ribosyltransferase | 2'-deoxyuridine + phosphate <-> uracil + 2-deoxy-alpha-D-ribose 1-phosphate(2-) | intracellular | 2.4.2.1, 2.4.2.2, 2.4.2.23, 2.4.2.4 | TTC0194 or TTC1070 or TTC1412 | -
MNXR5093_i: thymidine:phosphate deoxy-alpha-D-ribosyltransferase | thymidine + phosphate <-> thymine + 2-deoxy-alpha-D-ribose 1-phosphate(2-) | intracellular | 2.4.2.2, 2.4.2.4 | TTC1412 or MetaCyc_GCAT_1430_MONOMER | -
MNXR1811_i: 5,6-Dihydrothymine:NADP+ oxidoreductase | H(+) + thymine + NADPH <-> NADP(+) + 5,6-dihydrothymine | intracellular | 1.3.1.2 | - | -
MNXR55230_i: 5,6-Dihydrothymine amidohydrolase | H2O + 5,6-dihydrothymine <-> H(+) + 3-ureido-isobutyrate | intracellular | 3.5.2.2 | MetaCyc_GCAT_436_MONOMER | -
MNXR16754_i: 5,10-methylenetetrahydrofolate,NADPH:dUMP C-methyltransferase | H(+) + (6R)-5,10-methylenetetrahydrofolate + dUMP + NADPH <-> dTMP + NADP(+) + (6S)-5,6,7,8-tetrahydrofolate | intracellular | 2.1.1.148 | TTC0731 or MetaCyc_GCAT_745_MONOMER | -
MNXR55303_i: ATP:dTMP phosphotransferase | dTDP + ADP <-> dTMP + ATP | intracellular | 2.7.4.12, 2.7.4.9 | TTC1243 or MetaCyc_GCAT_1258_MONOMER | -
MNXR3878_i: Thymidylate 5'-phosphohydrolase | H2O + dTMP <-> thymidine + phosphate | intracellular | 3.1.3.35, 3.1.3.5 | TTC0964 or TTC1625 or TT_P0028 | -
MNXR5091_i: ATP:thymidine 5'-phosphotransferase | H(+) + dTMP + ADP <-> ATP + thymidine | intracellular | 2.7.1.21 | - | -
MNXR5095_i: 5,10-Methylenetetrahydrofolate:dUMP C-methyltransferase | (6R)-5,10-methylenetetrahydrofolate + dUMP <-> dTMP + dihydrofolate(2-) | intracellular | 2.1.1.45 | - | -
MNXR5117_i: NADPH:oxidized-thioredoxin oxidoreductase | H(+) + thioredoxin disulfide + NADPH <-> thioredoxin + NADP(+) | intracellular | 1.6.4.5, 1.8.1.9 | TTC0096 or TTC0853 or TTC1555 or MetaCyc_GCAT_97_MONOMER or MetaCyc_GCAT_864_MONOMER or MetaCyc_GCAT_1577_MONOMER | -
MNXR1810_i: 5,6-Dihydrouracil:NADP+ oxidoreductase | H(+) + uracil + NADPH <-> NADP(+) + 5,6-dihydrouracil | intracellular | 1.3.1.1, 1.3.1.2 | - | -
MNXR1580_i: 5,6-Dihydrouracil amidohydrolase | H2O + 5,6-dihydrouracil <-> H(+) + N-carbamoyl-beta-alaninate | intracellular | 3.5.2.2 | MetaCyc_GCAT_436_MONOMER | -
MNXR55892_i: 2'-Deoxyuridine 5'-diphosphate:oxidized-thioredoxin 2'-oxidoreductase | thioredoxin + UDP <-> thioredoxin disulfide + H2O + dUDP | intracellular | 1.17.4.1 | TTC1930 or TT_P0161 or TT_P0162 or MetaCyc_GCAT_2196_MONOMER or MetaCyc_GCAT_2197_MONOMER or MetaCyc_GCAT_1974_MONOMER | -
MNXR55763_i: ATP:dUDP phosphotransferase | H(+) + ATP + dUDP <-> dUTP(3-) + ADP | intracellular | 2.7.4.6 | TTC1798 or MetaCyc_GCAT_1836_MONOMER | -
MNXR1816_i: dUTP nucleotidohydrolase | H2O + dUTP(3-) <-> H(+) + diphosphate(3-) + dUMP | intracellular | 3.6.1.19, 3.6.1.23 | TTC1290 or TTC1583 or MetaCyc_GCAT_1904_MONOMER | -
MNXR56041_i: ATP:dUMP phosphotransferase | dUDP + ADP <-> dUMP + ATP | intracellular | 2.7.4.14, 2.7.4.22, 2.7.4.25, 2.7.4.4, 2.7.4.9, 2.7.4.- | TTC1243 | -
MNXR59158_i: UTP:RNA uridylyltransferase | diphosphate(3-) + A 3'-phosphopolynucleotide <-> UTP (3-) + A 3'-phosphopolynucleotide | intracellular | 2.7.7.48, 2.7.7.52, 2.7.7.6 | TTC1196 or TTC1300 or TTC1460 or TTC1461 | -
MNXR59153_i: polyribonucleotide:phosphate uridylyltransferase | UDP + A 3'-phosphopolynucleotide <-> A 3'-phosphopolynucleotide + phosphate | intracellular | 2.7.7.8 | TTC0774 | -
MNXR59157_i: CTP:RNA cytidylyltransferase (DNA-directed) | A 3'-phosphopolynucleotide + CTP(3-) <-> diphosphate(3-) + A 3'-phosphopolynucleotide | intracellular | 2.7.7.48, 2.7.7.6 | TTC1196 or TTC1300 or TTC1460 or TTC1461 | -
MNXR59155_i: polyribonucleotide:phosphate cytidylyltransferase | CDP + A 3'-phosphopolynucleotide <-> A 3'-phosphopolynucleotide + phosphate | intracellular | 2.7.7.8 | TTC0774 | -
MNXR3903_i: Uridine triphosphate pyrophosphohydrolase | H(+) + diphosphate(3-) + UMP(2-) <-> UTP (3-) + H2O | intracellular | 3.1.3.31, 3.1.4.1, 3.6.1.19, 3.6.1.23, 3.6.1.8, 3.6.1.9 | TTC1290 or TTC1583 | -
MNXR55759_i: ATP:UDP phosphotransferase | H(+) + UDP + ATP <-> UTP (3-) + ADP | intracellular | 2.7.4.6 | TTC1798 | -
MNXR32700_i: UTP:L-glutamine amido-ligase (ADP-forming) | 2 H(+) + CTP(3-) + ADP + L-glutamate + phosphate <-> UTP (3-) + H2O + ATP + L-glutamine zwitterion | intracellular | 6.3.4.2 | TTC1102 or MetaCyc_GCAT_1114_MONOMER | -
MNXR33037_i: hydrogen-carbonate:L-glutamine amido-ligase (ADP-forming, carbamate-phosphorylating) | H2O + 2 ATP + L-glutamine zwitterion + bicarbonate <-> 2 H(+) + carbamoyl phosphate(2-) + 2 ADP + L-glutamate + phosphate | intracellular | 6.3.5.5 | TTC0247 or TTC1706 or MetaCyc_GCAT_251_MONOMER or MetaCyc_GCAT_1739_MONOMER | -
MNXR856_i: carbamoyl-phosphate:L-aspartate carbamoyltransferase | H(+) + N-carbamoyl-L-aspartate(2-) + phosphate <-> carbamoyl phosphate(2-) + L-aspartate(1-) | intracellular | 2.1.3.2 | TTC0427 or MetaCyc_GCAT_437_MONOMER | -
MNXR59211_i: P1,P4-bis(5'-uridyl)-tetraphosphate uridylohydrolase | H2O + UppppU <-> H(+) + UTP (3-) + UMP(2-) | intracellular | 3.6.1.17 | TTC1519 or TTC1859 | -
MNXR55754_i: UDP phosphohydrolase | UDP + H2O <-> H(+) + UMP(2-) + phosphate | intracellular | 3.1.3.31, 3.6.1.15, 3.6.1.22, 3.6.1.42, 3.6.1.5, 3.6.1.6, 3.6.1.9, 3.6.4.9 | - | -
MNXR55756_i: UTP phosphohydrolase | H(+) + H(+) + UDP + phosphate <-> UTP (3-) + H2O | intracellular | 3.1.3.31, 3.1.3.8, 3.6.1.15, 3.6.1.28, 3.6.1.3, 3.6.1.39, 3.6.1.5, 3.6.1.6, 3.6.1.9, 3.6.3.44, 3.6.4.1, 3.6.4.12, 3.6.4.13, 3.6.4.2, 3.6.4.8, 3.6.4.9 | MetaCyc_GCAT_1305_MONOMER | -
MNXR55890_i: 2'-Deoxycytidine diphosphate:oxidized-thioredoxin 2'-oxidoreductase | thioredoxin + CDP <-> thioredoxin disulfide + H2O + dCDP | intracellular | 1.17.4.1 | TTC1930 or TT_P0161 or TT_P0162 | -
MNXR55188_i: ATP:dCMP phosphotransferase | dCDP + ADP <-> dCMP(2-) + ATP | intracellular | 2.7.4.14, 2.7.4.25, 2.7.4.- | TTC0089 or MetaCyc_GCAT_89_MONOMER | -
MNXR3876_i: 2'-Deoxycytidine 5'-monophosphate phosphohydrolase | H2O + dCMP(2-) <-> 2'-deoxycytidine + phosphate | intracellular | 3.1.3.-, 3.1.3.5 | TTC0964 or TTC1625 or TT_P0028 | -
MNXR1478_i: Deoxycytidine aminohydrolase | H(+) + H2O + 2'-deoxycytidine <-> NH4(+) + 2'-deoxyuridine | intracellular | 3.5.4.14, 3.5.4.5 | TTC0383 | -
MNXR1306_i: Cytosine aminohydrolase | H(+) + H2O + cytosine <-> NH4(+) + uracil | intracellular | 3.5.4.1 | - | -
MNXR56054_i: uracil hydro-lyase (adding D-ribose 5-phosphate;pseudouridine-5'-phosphate-forming) | H2O + pseudouridine 5'-phosphate(2-) <-> uracil + D-ribose 5-phosphate | intracellular | 3.2.-.-, 4.2.1.70 | TTC0813 or MetaCyc_GCAT_40_MONOMER or MetaCyc_GCAT_1805_MONOMER or MetaCyc_GCAT_1886_MONOMER | -
MNXR55753_i: dCDP nucleotidohydrolase | H2O + dCDP <-> H(+) + dCMP(2-) + phosphate | intracellular | 3.6.1.12, 3.6.1.15, 3.6.1.19, 3.6.1.6, 3.6.1.9 | TTC0089 | -
MNXR9364_i: (S)-dihydroorotate:fumarate oxidoreductase | orotate + succinate(2-) <-> (S)-dihydroorotate + fumarate(2-) | intracellular | 1.3.98.1 | TTC0424 or MetaCyc_GCAT_434_MONOMER or MetaCyc_GCAT_629_MONOMER | -
MNXR1576_i: (S)-dihydroorotate amidohydrolase | H2O + (S)-dihydroorotate <-> H(+) + N-carbamoyl-L-aspartate(2-) | intracellular | 3.5.2.3 | TTC0426 or MetaCyc_GCAT_436_MONOMER | -
MNXR59294_i: (S)-dihydroorotate:quinone oxidoreductase | orotate + a quinol <-> a quinone + (S)-dihydroorotate | intracellular | 1.3.5.2 | TTC0424 | -
MNXR5700_i: (S)-dihydroorotate:NAD+ oxidoreductase | H(+) + NADH(2-) + orotate <-> (S)-dihydroorotate + NAD(+) | intracellular | 1.3.1.14, 1.3.3.2, 1.3.99.11 | TTC0424 or MetaCyc_GCAT_434_MONOMER or MetaCyc_GCAT_629_MONOMER | -
MNXR8046_i: ATP:pseudouridine 5'-phosphotransferase | H(+) + pseudouridine 5'-phosphate(2-) + ADP <-> ATP + pseudouridine | intracellular | 2.7.1.83 | - | -
MNXR55760_i: ATP:CDP phosphotransferase | H(+) + CDP + ATP <-> CTP(3-) + ADP | intracellular | 2.7.4.3, 2.7.4.6 | TTC1798 or MetaCyc_GCAT_1836_MONOMER | -
MNXR55788_i: CTP phosphohydrolase | H2O + CTP(3-) <-> H(+) + CDP + phosphate | intracellular | 3.1.3.2, 3.1.3.8, 3.1.4.16, 3.1.4.37, 3.6.1.15, 3.6.1.28, 3.6.1.3, 3.6.1.5, 3.6.1.6, 3.6.1.9, 3.6.3.44, 3.6.4.1, 3.6.4.12, 3.6.4.13, 3.6.4.2, 3.6.4.8, 3.6.4.9 | MetaCyc_GCAT_1305_MONOMER | -
MNXR55182_i: ATP:CMP phosphotransferase | CDP + ADP <-> ATP + CMP | intracellular | 2.7.4.14, 2.7.4.25, 2.7.4.3 | TTC0089 or MetaCyc_GCAT_89_MONOMER | -
MNXR59079_i: CDP phosphohydrolase | H2O + CDP <-> H(+) + CMP + phosphate | intracellular | 3.1.3.2, 3.1.3.31, 3.1.4.16, 3.1.4.37, 3.6.1.15, 3.6.1.5, 3.6.1.6, 3.6.1.9, 3.6.4.9 | - | -

Genes: TTC1930, TT_P0161, TT_P0162, MetaCyc_GCAT_2196_MONOMER, MetaCyc_GCAT_2197_MONOMER, MetaCyc_GCAT_1974_MONOMER, TTC0507, TTC0089, MetaCyc_GCAT_518_MONOMER, MetaCyc_GCAT_89_MONOMER, TTC0731, MetaCyc_GCAT_745_MONOMER, TTC0247, TTC1706, MetaCyc_GCAT_251_MONOMER, MetaCyc_GCAT_1739_MONOMER, TTC0427, MetaCyc_GCAT_437_MONOMER, TTC0426, MetaCyc_GCAT_436_MONOMER, TTC0424, MetaCyc_GCAT_434_MONOMER, MetaCyc_GCAT_629_MONOMER, TTC1380, MetaCyc_GCAT_1397_MONOMER, TTC0774, TTC1196, TTC1300, TTC1460, TTC1461, TTC1798, TTC1864, TTC1102, MetaCyc_GCAT_1114_MONOMER, TTC0428, TTC0946, MetaCyc_GCAT_438_MONOMER, MetaCyc_GCAT_956_MONOMER, TTC0210, MetaCyc_GCAT_214_MONOMER, TTC0964, TTC1625, TT_P0028, TTC1539, MetaCyc_GCAT_1561_MONOMER, MetaCyc_GCAT_1836_MONOMER, TTC0383, MetaCyc_GCAT_393_MONOMER, TTC0096, TTC0853, TTC1555, MetaCyc_GCAT_97_MONOMER, MetaCyc_GCAT_864_MONOMER, MetaCyc_GCAT_1577_MONOMER, MetaCyc_GCAT_1904_MONOMER, TTC0206, TTC0434, TTC0690, TTC1509, TTC1588, TTC1609, TTC1806, TTC1243, TTC0194, TTC1070, TTC1412, MetaCyc_GCAT_1258_MONOMER, MetaCyc_GCAT_1430_MONOMER, TTC1381, MetaCyc_GCAT_1398_MONOMER, TTC1290, TTC1583, TTC1519, TTC1859, TTC0813, MetaCyc_GCAT_40_MONOMER, MetaCyc_GCAT_1805_MONOMER, MetaCyc_GCAT_1886_MONOMER, MetaCyc_GCAT_1305_MONOMER